One subsystem of KBase model GCF_000789395.1, a genome-scale metabolic model of Clostridium baratii str. Sullivan: 12 reactions and 8 genes.
The model file names no subsystems; reactions are grouped by the subsystem or pathway that their identifiers have in BiGG, VMH, KEGG or MetaCyc, so a group may be only a fragment of its pathway.

1. L-Tyrosine:2-oxoglutarate aminotransferase, EC 2.6.1.1, 2.6.1.5, 2.6.1.57
   2-Oxoglutarate + L-Tyrosine <=> L-Glutamate + p-hydroxyphenylpyruvate  (cytosol)
   Genes: (U729_RS00410 and U729_RS09525 and U729_RS08545 and U729_RS00950 and U729_RS04915 and U729_RS04480) or (U729_RS09125 and U729_RS03760)

2. (1R,6R)-6-hydroxy-2-succinylcyclohexa-2,4-diene-1-carboxylate hydrolyase (2-succinylbenzoate-forming), EC 4.2.1.113
   SHCHC => H2O + Succinylbenzoate  (cytosol)

3. O-Succinylbenzoate:CoA ligase (AMP-forming), EC 6.2.1.26
   ATP + CoA + Succinylbenzoate => PPi + AMP + H+ + Succinylbenzoyl-CoA  (cytosol)

4. O-Succinylbenzoyl-CoA 1,4-dihydroxy-2-naphthoate-lyase, EC 4.1.3.36
   Succinylbenzoyl-CoA => CoA + 1-4-Dihydroxy-2-naphthoate  (cytosol)

5. Chorismate hydroxymutase, EC 5.4.4.2, 5.4.99.6
   Chorismate => Isochorismate  (cytosol)

6. rxn03397_c0, EC 2.1.1.201
   S-Adenosyl-L-methionine + 2-Octaprenyl-6-methoxy-1,4-benzoquinone => S-Adenosyl-homocysteine + H+ + 2-Octaprenyl-3-methyl-6-methoxy-1,4-benzoquinone  (cytosol)

7. 2-Octaprenyl-3-methyl-6-methoxy-1,4-benzoquinone ,NADPH2:oxygen oxidoreductase, EC 1.14.13.-
   NADPH + O2 + H+ + 2-Octaprenyl-3-methyl-6-methoxy-1,4-benzoquinone => H2O + NADP + 2-Octaprenyl-3-methyl-5-hydroxy-6-methoxy-1,4-benzoquinone  (cytosol)

8. 3-demethylubiquinone-9 3-o-methyltransferase, EC 2.1.1.64
   S-Adenosyl-L-methionine + 2-Octaprenyl-3-methyl-5-hydroxy-6-methoxy-1,4-benzoquinone => S-Adenosyl-homocysteine + H+ + Ubiquinone-8  (cytosol)

9. S-adenosyl-L-methionine:3-(all-trans-octaprenyl)benzene-1,2-diol 2-O-methyltransferase, EC 2.1.1.222
   S-Adenosyl-L-methionine + 2-Octaprenyl-6-hydroxyphenol => S-Adenosyl-homocysteine + H+ + 2-Octaprenyl-6-methoxyphenol  (cytosol)

10. chorismate pyruvate-lyase (4-hydroxybenzoate-forming), EC 4.1.3.40
   Chorismate => Pyruvate + 4-Hydroxybenzoate  (cytosol)

11. all-trans-octaprenyl-diphosphate:4-hydroxybenzoate 3-octaprenyltransferase, EC 2.5.1.-, 2.5.1.39
   4-Hydroxybenzoate + Farnesylfarnesylgeraniol => PPi + H+ + 3-Octaprenyl-4-hydroxybenzoate  (cytosol)

12. 3-octaprenyl-4-hydroxybenzoate carboxy-lyase, EC 4.1.1.-
   H+ + 3-Octaprenyl-4-hydroxybenzoate => CO2 + 2-Octaprenylphenol  (cytosol)

Subsystem: Ubiquinone and other terpenoid-quinone biosynthesis